Pathway: Metabolic pathways - Escherichia coli LF82 (part 5 of 9)
KEGG pathway elf01100
Organism: Escherichia coli LF82 (Prokaryotes > Bacteria > Enterobacteria > Escherichia)
The steps and any description are KEGG's general ones. This genome's genes are matched to them by orthology.

Thiamine salvage pathway, HMP/HET => TMP (module M00899, complete in this genome):
2. New starting compound: 4-Amino-5-hydroxymethyl-2-methylpyrimidine <=> 4-Amino-2-methyl-5-(phosphooxymethyl)pyrimidine. ATP + 4-Amino-5-hydroxymethyl-2-methylpyrimidine <=> ADP + 4-Amino-2-methyl-5-(phosphooxymethyl)pyrimidine (R03471, EC 2.7.1.49). Catalysed by hydroxymethylpyrimidine/phosphomethylpyrimidine kinase: thiD.
3. 4-Amino-2-methyl-5-(phosphooxymethyl)pyrimidine <=> 4-Amino-5-hydroxymethyl-2-methylpyrimidine diphosphate. Reaction R04509 (thiD), as in step 7 of module M00127.
4. 4-Amino-5-hydroxymethyl-2-methylpyrimidine diphosphate + 4-Methyl-5-(2-phosphooxyethyl)thiazole <=> Thiamin monophosphate. 4-Amino-5-hydroxymethyl-2-methylpyrimidine diphosphate + 4-Methyl-5-(2-phosphooxyethyl)thiazole <=> Diphosphate + Thiamin monophosphate (R03223, EC 2.5.1.3). Catalysed by thiamine-phosphate pyrophosphorylase: thiE.

dTDP-D-Fuc4NAc biosynthesis, Glc-1P => dTDP-D-Fuc4NAc (module M01025, complete in this genome):
1. D-Glucose 1-phosphate <=> dTDP-glucose. dTTP + D-Glucose 1-phosphate <=> Diphosphate + dTDP-glucose (R02328, EC 2.7.7.24). Catalysed by glucose-1-phosphate thymidylyltransferase: rffH (LF82_1861).
2. dTDP-glucose <=> dTDP-4-oxo-6-deoxy-D-glucose. dTDP-glucose <=> dTDP-4-oxo-6-deoxy-D-glucose + H2O (R06513, EC 4.2.1.46). Catalysed by dTDP-glucose 4,6-dehydratase: rffG (LF82_1860).
3. dTDP-4-oxo-6-deoxy-D-glucose <=> dTDP-4-amino-4,6-dideoxy-D-galactose. dTDP-4-amino-4,6-dideoxy-D-galactose + 2-Oxoglutarate <=> dTDP-4-oxo-6-deoxy-D-glucose + L-Glutamate (R04438, EC 2.6.1.59). Catalysed by dTDP-4-amino-4,6-dideoxygalactose transaminase: rffA (LF82_1856).
4. dTDP-4-amino-4,6-dideoxy-D-galactose <=> dTDP-4-acetamido-4,6-dideoxy-alpha-D-galactose. Acetyl-CoA + dTDP-4-amino-4,6-dideoxy-D-galactose <=> CoA + dTDP-4-acetamido-4,6-dideoxy-alpha-D-galactose (R10142, EC 2.3.1.210). Catalysed by dTDP-4-amino-4,6-dideoxy-D-galactose acyltransferase: rffC (LF82_1857).

Serine biosynthesis, glycerate-3P => serine (module M00020, complete in this genome):
1. 3-Phospho-D-glycerate <=> 3-Phosphonooxypyruvate. 3-Phospho-D-glycerate + NAD+ <=> 3-Phosphonooxypyruvate + NADH + H+ (R01513, EC 1.1.1.95). Catalysed by D-3-phosphoglycerate dehydrogenase / 2-oxoglutarate reductase: serA (LF82_2115), LF82_447.
2. 3-Phosphonooxypyruvate <=> O-Phospho-L-serine. O-Phospho-L-serine + 2-Oxoglutarate <=> 3-Phosphonooxypyruvate + L-Glutamate (R04173, EC 2.6.1.52). Catalysed by phosphoserine aminotransferase: serC.
3. O-Phospho-L-serine <=> L-Serine. O-Phospho-L-serine + H2O <=> L-Serine + Orthophosphate (R00582, EC 3.1.3.3). Catalysed by phosphoserine phosphatase: serB (LF82_2116).

Phenylalanine biosynthesis, chorismate => phenylpyruvate => phenylalanine (module M00024, complete in this genome):
1. Chorismate <=> Prephenate (R01715, EC 5.4.99.5). Catalysed by chorismate mutase / prephenate dehydratase: pheA (LF82_1636); chorismate mutase / prephenate dehydrogenase: tyrA (LF82_2338).
2. Prephenate <=> Phenylpyruvate. Prephenate <=> Phenylpyruvate + H2O + CO2 (R01373, EC 4.2.1.51). Catalysed by chorismate mutase / prephenate dehydratase: pheA.
3. Phenylpyruvate <=> L-Phenylalanine. L-Phenylalanine + 2-Oxoglutarate <=> Phenylpyruvate + L-Glutamate (R00694, EC 2.6.1.1, 2.6.1.57, 2.6.1.9). Catalysed by aspartate aminotransferase: aspC (LF82_0174); histidinol-phosphate aminotransferase: hisC; aromatic-amino-acid transaminase: tyrB (LF82_2339).

Tyrosine biosynthesis, chorismate => HPP => tyrosine (module M00025, complete in this genome):
1. Chorismate <=> Prephenate. Reaction R01715 (pheA, tyrA), as in step 1 of module M00024.
2. Prephenate <=> 3-(4-Hydroxyphenyl)pyruvate. Prephenate + NAD+ <=> 3-(4-Hydroxyphenyl)pyruvate + CO2 + NADH + H+ (R01728, EC 1.3.1.12). Catalysed by chorismate mutase / prephenate dehydrogenase: tyrA.
3. 3-(4-Hydroxyphenyl)pyruvate <=> L-Tyrosine. L-Tyrosine + 2-Oxoglutarate <=> 3-(4-Hydroxyphenyl)pyruvate + L-Glutamate (R00734, EC 2.6.1.1, 2.6.1.57, 2.6.1.9). Catalysed by aspartate aminotransferase: aspC; histidinol-phosphate aminotransferase: hisC; aromatic-amino-acid transaminase: tyrB.

Proline biosynthesis, glutamate => proline (module M00015, complete in this genome):
1. L-Glutamate <=> L-Glutamyl 5-phosphate. ATP + L-Glutamate <=> ADP + L-Glutamyl 5-phosphate (R00239, EC 2.7.2.11). Catalysed by glutamate 5-kinase: proB (LF82_1727).
2. L-Glutamyl 5-phosphate <=> L-Glutamate 5-semialdehyde. L-Glutamate 5-semialdehyde + Orthophosphate + NADP+ <=> L-Glutamyl 5-phosphate + NADPH + H+ (R03313, EC 1.2.1.41). Catalysed by glutamate-5-semialdehyde dehydrogenase: proA (LF82_1726).
3. L-Glutamate 5-semialdehyde <=> (S)-1-Pyrroline-5-carboxylate. L-Glutamate 5-semialdehyde <=> (S)-1-Pyrroline-5-carboxylate + H2O (R03314). Non-enzymatic.
4. (S)-1-Pyrroline-5-carboxylate <=> L-Proline. L-Proline + NADP+ <=> (S)-1-Pyrroline-5-carboxylate + NADPH + H+ (R01251, EC 1.5.1.2). Catalysed by pyrroline-5-carboxylate reductase: proC (LF82_1728).

Betaine biosynthesis, choline => betaine (module M00555, complete in this genome):
1. Choline <=> Betaine aldehyde. Choline + Acceptor <=> Betaine aldehyde + Reduced acceptor (R01025, EC 1.1.99.1). Catalysed by choline dehydrogenase: betA (LF82_0219).
2. Betaine aldehyde <=> Betaine. Betaine aldehyde + NAD+ + H2O <=> Betaine + NADH + 2 H+ (R02565, EC 1.2.1.8). Catalysed by betaine-aldehyde dehydrogenase: betB (LF82_0220). Alternatively: Betaine aldehyde + NADP+ + H2O <=> Betaine + NADPH + 2 H+ (R02566, EC 1.2.1.8). Catalysed by betaine-aldehyde dehydrogenase: betB.

Phosphatidylethanolamine (PE) biosynthesis, PA => PS => PE (module M00093, complete in this genome):
1. Phosphatidate <=> CDP-diacylglycerol. CTP + Phosphatidate <=> Diphosphate + CDP-diacylglycerol (R01799, EC 2.7.7.41). Catalysed by phosphatidate cytidylyltransferase: cdsA (LF82_0284), ynbB (LF82_3553).
2. CDP-diacylglycerol <=> Phosphatidylserine. CDP-diacylglycerol + L-Serine <=> CMP + Phosphatidylserine (R01800, EC 2.7.8.8). Catalysed by CDP-diacylglycerol---serine O-phosphatidyltransferase: pssA (LF82_1758).
3. Phosphatidylserine <=> Phosphatidylethanolamine. Phosphatidylserine <=> Phosphatidylethanolamine + CO2 (R02055, EC 4.1.1.65). Catalysed by phosphatidylserine decarboxylase: psd (LF82_1745).

Arginine biosynthesis, ornithine => arginine (module M00844, complete in this genome):
1. Carbamoyl phosphate + L-Ornithine <=> L-Citrulline. Carbamoyl phosphate + L-Ornithine <=> Orthophosphate + L-Citrulline (R01398, EC 2.1.3.3). Catalysed by ornithine carbamoyltransferase: argI (LF82_0123), LF82_715.
2. L-Citrulline + L-Aspartate <=> N-(L-Arginino)succinate. ATP + L-Citrulline + L-Aspartate <=> AMP + Diphosphate + N-(L-Arginino)succinate (R01954, EC 6.3.4.5). Catalysed by argininosuccinate synthase: argG (LF82_0121).
3. N-(L-Arginino)succinate <=> L-Arginine + Fumarate. N-(L-Arginino)succinate <=> Fumarate + L-Arginine (R01086, EC 4.3.2.1). Catalysed by argininosuccinate lyase: argH (LF82_0122).

GDP-Man biosynthesis, Fru-6P => GDP-Man (module M01000, complete in this genome):
1. D-Fructose 6-phosphate <=> D-Mannose 6-phosphate. D-Mannose 6-phosphate <=> D-Fructose 6-phosphate (R00772, EC 5.3.1.8). Catalysed by mannose-6-phosphate isomerase: manA (LF82_1270).
2. D-Mannose 6-phosphate <=> D-Mannose 1-phosphate (R01818, EC 5.4.2.8). Catalysed by phosphomannomutase: cpsG (LF82_0346).
3. D-Mannose 1-phosphate <=> GDP-mannose. GTP + D-Mannose 1-phosphate <=> Diphosphate + GDP-mannose (R00885, EC 2.7.7.13). Catalysed by mannose-1-phosphate guanylyltransferase: cpsB (LF82_0345).

Cysteine biosynthesis, serine => cysteine (module M00021, complete in this genome):
1. L-Serine <=> O-Acetyl-L-serine. L-Serine + Acetyl-CoA <=> O-Acetyl-L-serine + CoA (R00586, EC 2.3.1.30). Catalysed by serine O-acetyltransferase: cysE (LF82_0413).
2. O-Acetyl-L-serine + Hydrogen sulfide <=> L-Cysteine. O-Acetyl-L-serine + Hydrogen sulfide <=> L-Cysteine + Acetate (R00897, EC 2.5.1.47). Catalysed by cysteine synthase: cysK (LF82_0418).

C10-C20 isoprenoid biosynthesis, bacteria (module M00364, complete in this genome):
1. Dimethylallyl diphosphate + Isopentenyl diphosphate <=> Geranyl diphosphate. Dimethylallyl diphosphate + Isopentenyl diphosphate <=> Diphosphate + Geranyl diphosphate (R01658, EC 2.5.1.1). Catalysed by farnesyl diphosphate synthase: ispA (LF82_1125).
2. Geranyl diphosphate + Isopentenyl diphosphate <=> trans,trans-Farnesyl diphosphate. Geranyl diphosphate + Isopentenyl diphosphate <=> Diphosphate + trans,trans-Farnesyl diphosphate (R02003, EC 2.5.1.10). Catalysed by farnesyl diphosphate synthase: ispA.
3. trans,trans-Farnesyl diphosphate + Isopentenyl diphosphate <=> Geranylgeranyl diphosphate. Reaction R02061. No gene is listed for this step.

Glutathione biosynthesis, glutamate => glutathione (module M00118, complete in this genome):
1. L-Glutamate <=> gamma-L-Glutamyl-L-cysteine. ATP + L-Glutamate + L-Cysteine <=> ADP + Orthophosphate + gamma-L-Glutamyl-L-cysteine (R00894, EC 6.3.2.2). Catalysed by glutamate---cysteine ligase: gshA (LF82_0930); glutamate---cysteine ligase / carboxylate-amine ligase: ybdK (LF82_2588).
2. gamma-L-Glutamyl-L-cysteine <=> Glutathione. ATP + gamma-L-Glutamyl-L-cysteine + Glycine <=> ADP + Orthophosphate + Glutathione (R00497, EC 6.3.2.3). Catalysed by glutathione synthase: gshB (LF82_0931).

Phosphate acetyltransferase-acetate kinase pathway, acetyl-CoA => acetate (module M00579, complete in this genome):
1. Acetyl-CoA <=> Acetyl phosphate. Acetyl-CoA + Orthophosphate <=> CoA + Acetyl phosphate (R00230, EC 2.3.1.8). Catalysed by phosphotransacetylase: eutD (LF82_0583); phosphate acetyltransferase: pta (LF82_1763).
2. Acetyl phosphate <=> Acetate. ATP + Acetate <=> ADP + Acetyl phosphate (R00315, EC 2.7.2.1). Catalysed by acetate kinase: ackA (LF82_0017).

Glycogen degradation, glycogen => glucose-6P (module M00855, complete in this genome):
1. Starch <=> D-Glucose 1-phosphate. Starch + Orthophosphate <=> Amylose + D-Glucose 1-phosphate (R02111, EC 2.4.1.1). Catalysed by glycogen phosphorylase: glgP (LF82_0839), malP (LF82_1263); 4-alpha-glucanotransferase: malQ (LF82_1264); glycogen debranching enzyme: glgX (LF82_0841).
2. D-Glucose 1-phosphate <=> D-Glucose 6-phosphate (R08639, EC 5.4.2.2). Catalysed by phosphoglucomutase: pgm (LF82_1632).

Proline degradation, proline => glutamate (module M00970, complete in this genome):
1. L-Proline <=> (S)-1-Pyrroline-5-carboxylate. L-Proline + Quinone <=> (S)-1-Pyrroline-5-carboxylate + Hydroquinone (R01253, EC 1.5.5.2). Catalysed by RHH-type transcriptional regulator, proline utilization regulon repressor / proline dehydrogenase / delta 1-pyrroline-5-carboxylate dehydrogenase: putA (LF82_1787).
2. (S)-1-Pyrroline-5-carboxylate <=> L-Glutamate 5-semialdehyde. L-Glutamate 5-semialdehyde <=> (S)-1-Pyrroline-5-carboxylate + H2O (R03314). Non-enzymatic.
3. L-Glutamate 5-semialdehyde <=> L-Glutamate. L-Glutamate 5-semialdehyde + NADP+ + H2O <=> L-Glutamate + NADPH + H+ (R13148, EC 1.2.1.88). Catalysed by RHH-type transcriptional regulator, proline utilization regulon repressor / proline dehydrogenase / delta 1-pyrroline-5-carboxylate dehydrogenase: putA.

GDP-L-Fuc biosynthesis, GDP-Man => GDP-L-Fuc (module M01016, complete in this genome):
1. GDP-mannose <=> GDP-4-dehydro-6-deoxy-D-mannose. GDP-mannose <=> GDP-4-dehydro-6-deoxy-D-mannose + H2O (R00888, EC 4.2.1.47). Catalysed by GDPmannose 4,6-dehydratase: gmd (LF82_0900).
2. GDP-4-dehydro-6-deoxy-D-mannose <=> GDP-L-fucose. GDP-L-fucose + NADP+ <=> GDP-4-dehydro-6-deoxy-D-mannose + NADPH + H+ (R05692, EC 1.1.1.271). Catalysed by GDP-L-fucose synthase: fcl (LF82_0626).

UDP-ManNAcA biosynthesis, UDP-GlcNAc => UDP-ManNAcA (module M01014, complete in this genome):
1. UDP-N-acetyl-alpha-D-glucosamine <=> UDP-N-acetyl-D-mannosamine (R00420, EC 5.1.3.14). Catalysed by UDP-N-acetylglucosamine 2-epimerase (non-hydrolysing): rffE (LF82_1859).
2. UDP-N-acetyl-D-mannosamine <=> UDP-N-acetyl-D-mannosaminouronate. UDP-N-acetyl-D-mannosamine + 2 NAD+ + H2O <=> UDP-N-acetyl-D-mannosaminouronate + 2 NADH + 2 H+ (R03317, EC 1.1.1.336). Catalysed by UDP-N-acetyl-D-mannosaminuronic acid dehydrogenase: rffD (LF82_1858).

Reductive citrate cycle (Arnon-Buchanan cycle) (module M00173, partly present):
1. Acetyl-CoA <=> Pyruvate. Reaction R01196 (ydbK), as in the alternative to steps 1-3 of module M00307. Alternatively: Reaction R10866 (ydbK), as in the alternative to steps 1-3 of module M00307.
2. Pyruvate <=> Phosphoenolpyruvate. ATP + Pyruvate + H2O <=> AMP + Phosphoenolpyruvate + Orthophosphate (R00199, EC 2.7.9.2). Catalysed by pyruvate, water dikinase: pps (LF82_1709).
3. Phosphoenolpyruvate <=> Oxaloacetate. Orthophosphate + Oxaloacetate <=> H2O + Phosphoenolpyruvate + CO2 (R00345, EC 4.1.1.31). Catalysed by phosphoenolpyruvate carboxylase: ppc (LF82_1696).
4. Oxaloacetate <=> (S)-Malate. Reaction R00342 (mdh), as in step 10 of module M00009.
5. (S)-Malate <=> Fumarate. Reaction R01082 (ydhZ, fumA, fumB, fumC, yggD), as in step 9 of module M00009.
6. Fumarate <=> Succinate. Reaction R02164 (sdhA, sdhB, sdhC, sdhD, frdA, frdB, frdC, frdD), as in step 8 of module M00009.
7. Succinate <=> Succinyl-CoA. Reaction R00405 (sucD, LF82_644, sucC, LF82_643), as in step 7 of module M00009.
8. Succinyl-CoA <=> 2-Oxoglutarate. Reaction R01197. No gene is listed for this step.
9. 2-Oxoglutarate <=> Isocitrate. Reaction R00267 (icd), as in step 3 of module M00009.
10. Isocitrate <=> cis-Aconitate. Reaction R01900 (acnA, ybhJ, acnB), as in step 2 of module M00009.
11. cis-Aconitate <=> Citrate. Reaction R01325 (acnA, ybhJ, acnB), as in step 2 of module M00009.
12. Citrate <=> (3S)-Citryl-CoA. Reaction R01322. No gene is listed for this step.
13. (3S)-Citryl-CoA <=> Oxaloacetate + Acetyl-CoA. Reaction R00354. No gene is listed for this step.

Cobalamin biosynthesis, cobyrinate a,c-diamide => cobalamin (module M00122, partly present):
1. Cob(II)yrinate a,c diamide <=> Adenosyl cobyrinate a,c diamide. 2 ATP + 2 Cob(II)yrinate a,c diamide + [Reduced NADPH---hemoprotein reductase] <=> 2 Triphosphate + 2 Adenosyl cobyrinate a,c diamide + [Oxidized NADPH---hemoprotein reductase] (R12184, EC 2.5.1.17). Catalysed by cob(I)alamin adenosyltransferase: btuR (LF82_0253).
2. Adenosyl cobyrinate a,c diamide <=> Adenosyl cobyrinate hexaamide. Reaction R05225. No gene is listed for this step.
3. Adenosyl cobyrinate hexaamide <=> Adenosyl cobinamide. Reaction R07302. No gene is listed for this step.
4. Adenosyl cobinamide <=> Adenosyl cobinamide phosphate. Adenosyl cobinamide + ATP <=> Adenosyl cobinamide phosphate + ADP (R05221, EC 2.7.1.156). Catalysed by adenosylcobinamide kinase / adenosylcobinamide-phosphate guanylyltransferase: cobU (LF82_0337). Alternatively: Adenosyl cobinamide + GTP <=> Adenosyl cobinamide phosphate + GDP (R06558, EC 2.7.1.156). Catalysed by adenosylcobinamide kinase / adenosylcobinamide-phosphate guanylyltransferase: cobU.
5. Adenosyl cobinamide phosphate <=> Adenosine-GDP-cobinamide. Adenosyl cobinamide phosphate + GTP <=> Adenosine-GDP-cobinamide + Diphosphate (R05222, EC 2.7.7.62). Catalysed by adenosylcobinamide kinase / adenosylcobinamide-phosphate guanylyltransferase: cobU.
6. New starting compound: Dimethylbenzimidazole <=> N1-(5-Phospho-alpha-D-ribosyl)-5,6-dimethylbenzimidazole. Nicotinate D-ribonucleotide + Dimethylbenzimidazole <=> Nicotinate + N1-(5-Phospho-alpha-D-ribosyl)-5,6-dimethylbenzimidazole + H+ (R04148, EC 2.4.2.21). Catalysed by nicotinate-nucleotide--dimethylbenzimidazole phosphoribosyltransferase: cobT (LF82_0336).
7. N1-(5-Phospho-alpha-D-ribosyl)-5,6-dimethylbenzimidazole <=> alpha-Ribazole. N1-(5-Phospho-alpha-D-ribosyl)-5,6-dimethylbenzimidazole + H2O <=> alpha-Ribazole + Orthophosphate (R04594, EC 3.1.3.73). Catalysed by alpha-ribazole phosphatase: cobC (LF82_0334).
8. Adenosine-GDP-cobinamide + alpha-Ribazole <=> Cobamide coenzyme. Cobamide coenzyme + GMP <=> Adenosine-GDP-cobinamide + alpha-Ribazole (R05223, EC 2.7.8.26). Catalysed by adenosylcobinamide-GDP ribazoletransferase: cobS (LF82_0335).

Pyrimidine degradation, uracil => beta-alanine, thymine => 3-aminoisobutanoate (module M00046, partly present):
1. Uracil <=> 5,6-Dihydrouracil. 5,6-Dihydrouracil + NAD+ <=> Uracil + NADH + H+ (R00977, EC 1.3.1.1). Catalysed by dihydropyrimidine dehydrogenase (NAD+) subunit PreT: yeiT (LF82_3021); dihydropyrimidine dehydrogenase (NAD+) subunit PreA: yeiA (LF82_3007).
2. 5,6-Dihydrouracil <=> 3-Ureidopropionate. 5,6-Dihydrouracil + H2O <=> 3-Ureidopropionate (R02269, EC 3.5.2.2). Catalysed by dihydropyrimidinase: hyuA (LF82_1080).
3. 3-Ureidopropionate <=> beta-Alanine. Reaction R00905. No gene is listed for this step.
4. New starting compound: Thymine <=> (R)-5,6-Dihydrothymine. (R)-5,6-Dihydrothymine + NAD+ <=> Thymine + NADH + H+ (R11026, EC 1.3.1.1). Catalysed by dihydropyrimidine dehydrogenase (NAD+) subunit PreT: yeiT; dihydropyrimidine dehydrogenase (NAD+) subunit PreA: yeiA.
5. (R)-5,6-Dihydrothymine <=> (R)-3-Ureidoisobutyrate. (R)-5,6-Dihydrothymine + H2O <=> (R)-3-Ureidoisobutyrate (R03055, EC 3.5.2.2). Catalysed by dihydropyrimidinase: hyuA.
6. (R)-3-Ureidoisobutyrate <=> (R)-3-Amino-2-methylpropanoate. Reaction R04666. No gene is listed for this step.

C1-unit interconversion, prokaryotes (module M00140, partly present):
1. Tetrahydrofolate <=> 5,10-Methylenetetrahydrofolate. 5,10-Methylenetetrahydrofolate + Glycine + H2O <=> Tetrahydrofolate + L-Serine (R00945, EC 2.1.2.1). Catalysed by glycine hydroxymethyltransferase: glyA (LF82_0891).
2. 5,10-Methylenetetrahydrofolate <=> 5,10-Methenyltetrahydrofolate. 5,10-Methylenetetrahydrofolate + NADP+ <=> 5,10-Methenyltetrahydrofolate + NADPH (R01220, EC 1.5.1.5). Catalysed by methylenetetrahydrofolate dehydrogenase (NADP+) / methenyltetrahydrofolate cyclohydrolase: folD (LF82_0724).
3. 5,10-Methenyltetrahydrofolate <=> 10-Formyltetrahydrofolate. 5,10-Methenyltetrahydrofolate + H2O <=> 10-Formyltetrahydrofolate + H+ (R01655, EC 3.5.4.9). Catalysed by methylenetetrahydrofolate dehydrogenase (NADP+) / methenyltetrahydrofolate cyclohydrolase: folD.
4. 10-Formyltetrahydrofolate <=> Tetrahydrofolate. Reaction R00943. No gene is listed for this step.

Isoleucine biosynthesis, pyruvate => 2-oxobutanoate (module M00535, partly present):
1. Pyruvate <=> (R)-2-Methylmalate. Reaction R07399. No gene is listed for this step.
2. (R)-2-Methylmalate <=> 2-Methylmaleate. (R)-2-Methylmalate <=> 2-Methylmaleate + H2O (R03896, EC 4.2.1.35). Catalysed by 3-isopropylmalate/(R)-2-methylmalate dehydratase large subunit: leuC; 3-isopropylmalate/(R)-2-methylmalate dehydratase small subunit: leuD.
3. 2-Methylmaleate <=> D-erythro-3-Methylmalate. 2-Methylmaleate + H2O <=> D-erythro-3-Methylmalate (R03898, EC 4.2.1.35). Catalysed by 3-isopropylmalate/(R)-2-methylmalate dehydratase large subunit: leuC; 3-isopropylmalate/(R)-2-methylmalate dehydratase small subunit: leuD.
4. D-erythro-3-Methylmalate <=> 2-Oxobutanoate. 2-Oxobutanoate + CO2 + NADH + H+ <=> D-erythro-3-Methylmalate + NAD+ (R00994, EC 1.1.1.85). Catalysed by 3-isopropylmalate dehydrogenase: leuB.

Cysteine biosynthesis, methionine => cysteine (module M00609, partly present):
1. L-Methionine <=> S-Adenosyl-L-methionine. Orthophosphate + Diphosphate + S-Adenosyl-L-methionine <=> ATP + L-Methionine + H2O (R00177, EC 2.5.1.6). Catalysed by S-adenosylmethionine synthetase: metK (LF82_1326).
2. S-Adenosyl-L-methionine <=> S-Adenosyl-L-homocysteine. Reaction R10404. No gene is listed for this step.
3. S-Adenosyl-L-homocysteine <=> S-Ribosyl-L-homocysteine. S-Adenosyl-L-homocysteine + H2O <=> S-Ribosyl-L-homocysteine + Adenine (R00194, EC 3.2.2.9). Catalysed by adenosylhomocysteine nucleosidase: mtn (LF82_1409).
4. S-Ribosyl-L-homocysteine <=> L-Homocysteine. S-Ribosyl-L-homocysteine <=> (S)-4,5-Dihydroxypentane-2,3-dione + L-Homocysteine (R01291, EC 4.4.1.21). Catalysed by S-ribosylhomocysteine lyase: luxS (LF82_1237).
5. L-Homocysteine <=> L-Cystathionine. Reaction R10305. No gene is listed for this step.
6. L-Cystathionine <=> L-Cysteine. Reaction R01001. No gene is listed for this step.

Sulfoquinovose degradation, sulfoglycolytic Embden-Meyerhof pathway, beta-sulfoquinovose => (S)-DHPS (module M01049, partly present):
1. 6-Sulfo-beta-D-quinovose <=> 6-Deoxy-6-sulfo-D-fructose. Reaction R10765. No gene is listed for this step.
2. 6-Deoxy-6-sulfo-D-fructose <=> 6-Deoxy-6-sulfo-D-fructose 1-phosphate. ATP + 6-Deoxy-6-sulfo-D-fructose <=> ADP + 6-Deoxy-6-sulfo-D-fructose 1-phosphate (R10970, EC 2.7.1.184). Catalysed by sulfofructose kinase: LF82_609.
3. 6-Deoxy-6-sulfo-D-fructose 1-phosphate <=> (2S)-3-Sulfolactaldehyde. 6-Deoxy-6-sulfo-D-fructose 1-phosphate <=> Glycerone phosphate + (2S)-3-Sulfolactaldehyde (R10760, EC 4.1.2.57). Catalysed by sulfofructosephosphate aldolase: LF82_611.
4. (2S)-3-Sulfolactaldehyde <=> (2S)-2,3-Dihydroxypropane-1-sulfonate. (2S)-2,3-Dihydroxypropane-1-sulfonate + NAD+ <=> (2S)-3-Sulfolactaldehyde + NADH + H+ (R10719, EC 1.1.1.373). Catalysed by 4-hydroxybutyrate dehydrogenase / sulfolactaldehyde 3-reductase: LF82_610.

GDP-DDmanHep biosynthesis, sedoheptulose-7P => GDP-DDmanHep (module M01028, partly present):
1. Sedoheptulose 7-phosphate <=> D-glycero-alpha-D-manno-Heptose 7-phosphate (R09769, EC 5.3.1.28). Catalysed by D-sedoheptulose 7-phosphate isomerase: lpcA.
2. D-glycero-alpha-D-manno-Heptose 7-phosphate <=> D-glycero-alpha-D-manno-Heptose 1,7-bisphosphate. Reaction R09770. No gene is listed for this step.
3. D-glycero-alpha-D-manno-Heptose 1,7-bisphosphate <=> D-glycero-alpha-D-manno-Heptose 1-phosphate. D-glycero-alpha-D-manno-Heptose 1,7-bisphosphate + H2O <=> D-glycero-alpha-D-manno-Heptose 1-phosphate + Orthophosphate (R09771, EC 3.1.3.83). Catalysed by D-glycero-D-manno-heptose 1,7-bisphosphate phosphatase: gmhB.
4. D-glycero-alpha-D-manno-Heptose 1-phosphate <=> GDP-D-glycero-alpha-D-manno-heptose. Reaction R09772. No gene is listed for this step.

Further reactions:
  3-Hydroxypropionyl-CoA <=> Propenoyl-CoA. 3-Hydroxypropionyl-CoA <=> Propenoyl-CoA + H2O (R03045, EC 4.2.1.17). Catalysed by 3-hydroxyacyl-CoA dehydrogenase / enoyl-CoA hydratase / 3-hydroxybutyryl-CoA epimerase: fadJ; 3-hydroxyacyl-CoA dehydrogenase / enoyl-CoA hydratase / 3-hydroxybutyryl-CoA epimerase / enoyl-CoA isomerase: fadB.
  Propenoyl-CoA <=> Propanoyl-CoA. Propanoyl-CoA + NADP+ <=> Propenoyl-CoA + NADPH + H+ (R00919, EC 1.3.1.-). Catalysed by acrylyl-CoA reductase (NADPH): yhdH (LF82_3262).
  (R)-Methylmalonyl-CoA <=> Succinyl-CoA (R00833, EC 5.4.99.2). Catalysed by methylmalonyl-CoA mutase: LF82_453.
  Acetaldehyde <=> Acetyl-CoA. Acetaldehyde + CoA + NAD+ <=> Acetyl-CoA + NADH + H+ (R00228, EC 1.2.1.10). Catalysed by aldehyde dehydrogenase: eutE (LF82_0584); acetaldehyde dehydrogenase / alcohol dehydrogenase: adhE (LF82_0035).
  Propanal <=> Propanoyl-CoA. Propanal + NAD+ + CoA <=> Propanoyl-CoA + NADH + H+ (R09097, EC 1.2.1.87). Catalysed by propionaldehyde dehydrogenase: LF82_343.
  3-Oxo-OPC8-CoA <=> OPC6-CoA. OPC6-CoA + Acetyl-CoA <=> CoA + 3-Oxo-OPC8-CoA (R07891, EC 2.3.1.16). Catalysed by acetyl-CoA acyltransferase: fadA, fadI.
  3-Oxo-OPC6-CoA <=> OPC4-CoA. OPC4-CoA + Acetyl-CoA <=> CoA + 3-Oxo-OPC6-CoA (R07895, EC 2.3.1.16). Catalysed by acetyl-CoA acyltransferase: fadA, fadI.
  3-Oxo-OPC4-CoA <=> (+)-7-Isojasmonic acid CoA. (+)-7-Isojasmonic acid CoA + Acetyl-CoA <=> CoA + 3-Oxo-OPC4-CoA (R07899, EC 2.3.1.16). Catalysed by acetyl-CoA acyltransferase: fadA, fadI.
  2-Oxoglutarate <=> L-Glutamate. L-Glutamate + NADP+ + H2O <=> 2-Oxoglutarate + Ammonia + NADPH + H+ (R00248, EC 1.4.1.13, 1.4.1.4). Catalysed by glutamate dehydrogenase (NADP+): gdhA (LF82_0823); glutamate synthase (NADPH) large chain: gltB (LF82_0876); glutamate synthase (NADPH) small chain: gltD (LF82_0877).
  D-Erythrose 4-phosphate + Glycerone phosphate <=> Sedoheptulose 1,7-bisphosphate. Sedoheptulose 1,7-bisphosphate <=> Glycerone phosphate + D-Erythrose 4-phosphate (R01829, EC 4.1.2.13). Catalysed by fructose-bisphosphate aldolase, class II: fbaA, LF82_566, LF82_567; fructose-bisphosphate aldolase, class I: fbaB.
  5'-Methylthioadenosine <=> 5-Methylthio-D-ribose. 5'-Methylthioadenosine + H2O <=> Adenine + 5-Methylthio-D-ribose (R01401, EC 3.2.2.9). Catalysed by adenosylhomocysteine nucleosidase: mtn.
  5'-Methylthioadenosine <=> S-Methyl-5-thio-D-ribose 1-phosphate. 5'-Methylthioadenosine + Orthophosphate <=> Adenine + S-Methyl-5-thio-D-ribose 1-phosphate (R01402, EC 2.4.2.28). Catalysed by purine-nucleoside/S-methyl-5'-thioadenosine phosphorylase / adenosine deaminase: yfiH.
  4-Methylthio-2-oxobutanoic acid <=> L-Methionine. 4-Methylthio-2-oxobutanoic acid + L-Glutamate <=> L-Methionine + 2-Oxoglutarate (R07396, EC 2.6.1.57). Catalysed by aromatic-amino-acid transaminase: tyrB.
  trans-Anhydromevalonate 5-phosphate <=> Isopentenyl phosphate. trans-Anhydromevalonate 5-phosphate <=> Isopentenyl phosphate + CO2 (R12895, EC 4.1.1.126). Catalysed by flavin prenyltransferase: ubiX.
  L-Lysine <=> D-Lysine (R00460, EC 5.1.1.10). Catalysed by amino-acid racemase: ygeA (LF82_3162).
  2-Oxoadipate <=> (R)-2-Hydroxyglutarate. 2-Oxoadipate + Oxygen <=> (R)-2-Hydroxyglutarate + CO2 (R13011, EC 1.13.11.93). Catalysed by 2-oxoadipate dioxygenase/decarboxylase: ydcJ (LF82_2795).
  (R)-2-Hydroxyglutarate <=> 2-Oxoglutarate (R13036, EC 1.1.-.-). Catalysed by (R)-2-hydroxyglutarate dehydrogenase: ydiJ (LF82_2875).
  Hydroxypyruvate <=> D-Glycerate. D-Glycerate + NAD+ <=> Hydroxypyruvate + NADH + H+ (R01388, EC 1.1.1.81). Catalysed by glyoxylate/hydroxypyruvate/2-ketogluconate reductase: ghrB (LF82_0826); glyoxylate/hydroxypyruvate reductase: ghrA (LF82_0825).
  D-Glycerate <=> 2-Phospho-D-glycerate. D-Glycerate + ATP <=> 2-Phospho-D-glycerate + ADP (R08572, EC 2.7.1.165). Catalysed by glycerate 2-kinase: garK (LF82_0804), glxK (LF82_0889).
  2-Phosphoglycolate <=> Glycolate. 2-Phosphoglycolate + H2O <=> Glycolate + Orthophosphate (R01334, EC 3.1.3.18). Catalysed by phosphoglycolate phosphatase: gph (LF82_0915).
  Glycolate + Oxygen <=> Glyoxylate + Hydrogen peroxide (R00475, EC 1.1.3.15). Catalysed by glycolate dehydrogenase FAD-linked subunit: glcD (LF82_0831); glycolate dehydrogenase FAD-binding subunit: glcE (LF82_0832); glycolate dehydrogenase iron-sulfur subunit: glcF (LF82_0833).
  Hydroxypyruvate <=> D-Glycerate. D-Glycerate + NADP+ <=> Hydroxypyruvate + NADPH + H+ (R01392, EC 1.1.1.79, 1.1.1.81). Catalysed by glyoxylate/hydroxypyruvate/2-ketogluconate reductase: ghrB; glyoxylate/hydroxypyruvate reductase: ghrA.
  Uridine <=> alpha-D-Ribose 1-phosphate. Uridine + Orthophosphate <=> Uracil + alpha-D-Ribose 1-phosphate (R01876, EC 2.4.2.2, 2.4.2.3). Catalysed by uridine phosphorylase: udp (LF82_2357); purine/pyrimidine-nucleoside phosphorylase: yaiE.
  D-Ribulose 1-phosphate <=> Glycerone phosphate. D-Ribulose 1-phosphate <=> Glycerone phosphate + Glycolaldehyde (R12696, EC 4.1.2.17). Catalysed by L-fuculose-phosphate aldolase: fucA (LF82_0769).
  beta-D-Glucuronoside <=> D-Glucuronate. H2O + beta-D-Glucuronoside <=> D-Glucuronate + Alcohol (R01478, EC 3.2.1.31). Catalysed by beta-glucuronidase: uidA (LF82_2368).
  Xylitol <=> D-Xylulose. Xylitol + NAD+ <=> D-Xylulose + NADH + H+ (R01896, EC 1.1.1.14). Catalysed by L-iditol 2-dehydrogenase: ydjJ (LF82_2896).
  D-Xylulose <=> D-Xylulose 5-phosphate. ATP + D-Xylulose <=> ADP + D-Xylulose 5-phosphate (R01639, EC 2.7.1.17). Catalysed by xylulokinase: xylB (LF82_2454).
  (GlcA)2 (GlcNAc)1 (S)1 <=> (GlcA)1 (GlcNAc)1 (S)1. G13040 + H2O <=> G09660 + D-Glucuronate (R07818, EC 3.2.1.31). Catalysed by beta-glucuronidase: uidA.
  5-Carboxy-2-pentenoyl-CoA <=> (3S)-3-Hydroxyadipyl-CoA. 5-Carboxy-2-pentenoyl-CoA + H2O <=> (3S)-3-Hydroxyadipyl-CoA (R06942, EC 4.2.1.17). Catalysed by 3-hydroxyacyl-CoA dehydrogenase / enoyl-CoA hydratase / 3-hydroxybutyryl-CoA epimerase: fadJ; 3-hydroxyacyl-CoA dehydrogenase / enoyl-CoA hydratase / 3-hydroxybutyryl-CoA epimerase / enoyl-CoA isomerase: fadB.
  (3S)-3-Hydroxyadipyl-CoA <=> 3-Oxoadipyl-CoA. (3S)-3-Hydroxyadipyl-CoA + NAD+ <=> 3-Oxoadipyl-CoA + NADH + H+ (R06941, EC 1.1.1.35). Catalysed by 3-hydroxyacyl-CoA dehydrogenase / enoyl-CoA hydratase / 3-hydroxybutyryl-CoA epimerase: fadJ; 3-hydroxyacyl-CoA dehydrogenase / enoyl-CoA hydratase / 3-hydroxybutyryl-CoA epimerase / enoyl-CoA isomerase: fadB.
  3-Oxoadipyl-CoA <=> Succinyl-CoA. Succinyl-CoA + Acetyl-CoA <=> CoA + 3-Oxoadipyl-CoA (R00829, EC 2.3.1.16). Catalysed by acetyl-CoA acyltransferase: fadA, fadI.
  3,4-Dihydroxy-L-phenylalanine <=> 4,5-seco-Dopa. 3,4-Dihydroxy-L-phenylalanine + Oxygen <=> 4,5-seco-Dopa (R08836, EC 1.13.11.-). Catalysed by 4,5-DOPA dioxygenase extradiol: ygiD (LF82_3215).
  Coproporphyrin III <=> Fe-coproporphyrin III. Fe-coproporphyrin III + 2 H+ <=> Coproporphyrin III + Fe2+ (R11329, EC 4.99.1.9). Catalysed by protoporphyrin/coproporphyrin ferrochelatase: hemH.
  L-Leucine <=> 4-Methyl-2-oxopentanoate. L-Leucine + 2-Oxoglutarate <=> 4-Methyl-2-oxopentanoate + L-Glutamate (R01090, EC 2.6.1.42). Catalysed by branched-chain amino acid aminotransferase: ilvE.
  Oxaloacetate <=> L-Aspartate. L-Aspartate + 2-Oxoglutarate <=> Oxaloacetate + L-Glutamate (R00355, EC 2.6.1.1). Catalysed by aspartate aminotransferase: aspC.
  Pyruvate <=> L-Alanine. L-Alanine + 2-Oxoglutarate <=> Pyruvate + L-Glutamate (R00258, EC 2.6.1.2). Catalysed by alanine-synthesizing transaminase: yfbQ (LF82_3052).
  N-Acetyl-L-citrulline <=> L-Citrulline. N-Acetyl-L-citrulline + H2O <=> Acetate + L-Citrulline (R09107, EC 3.5.1.16). Catalysed by acetylornithine deacetylase: argE.
  Anthraniloyl-CoA <=> 2-Methylquinolin-4-ol. Anthraniloyl-CoA + 2 Malonyl-CoA <=> 2-Methylquinolin-4-ol + 3 CO2 + 3 CoA (R12049, EC 2.3.1.-). Catalysed by acyl carrier protein: acpP (LF82_0021), LF82_485.
  Indoleglycerol phosphate <=> Indole. Indoleglycerol phosphate <=> Indole + D-Glyceraldehyde 3-phosphate (R02340, EC 4.2.1.20). Catalysed by tryptophan synthase alpha chain: trpA; tryptophan synthase beta chain: trpB.
  Acetate <=> Acetyl-CoA. ATP + Acetate + CoA <=> AMP + Diphosphate + Acetyl-CoA (R00235, EC 6.2.1.1). Catalysed by acetyl-CoA synthetase: acs (LF82_0030).
  CO2 <=> Formate. CO2 + Hydrogen <=> Formate (R12754, EC 1.17.98.5). Catalysed by formate dehydrogenase (hydrogenase) / hydrogen-dependent carbon dioxide reductase: fdhF (LF82_0629).
  5,10-Methylenetetrahydrofolate <=> 5-Methyltetrahydrofolate. 5-Methyltetrahydrofolate + NAD+ <=> 5,10-Methylenetetrahydrofolate + NADH + H+ (R07168, EC 1.5.1.54). Catalysed by methylenetetrahydrofolate reductase (NADH): metF (LF82_1321).
  Thiamin monophosphate <=> Thiamine. Thiamin monophosphate + H2O <=> Thiamine + Orthophosphate (R02135, EC 3.1.3.1, 3.1.3.100). Catalysed by alkaline phosphatase: phoA; ribosome biogenesis GTPase / thiamine phosphate phosphatase: rsgA (LF82_2021).
  5-Hydroxyisourate <=> 5-Hydroxy-2-oxo-4-ureido-2,5-dihydro-1H-imidazole-5-carboxylate. 5-Hydroxyisourate + H2O <=> 5-Hydroxy-2-oxo-4-ureido-2,5-dihydro-1H-imidazole-5-carboxylate (R06601, EC 3.5.2.17). Catalysed by 5-hydroxyisourate hydrolase: yedX (LF82_2961).
  (S)-Allantoin <=> Allantoate. (S)-Allantoin + H2O <=> Allantoate (R02425, EC 3.5.2.5). Catalysed by allantoinase: allB (LF82_0069).
  L-Threonine <=> 2-Oxobutanoate. L-Threonine <=> 2-Oxobutanoate + Ammonia (R00996, EC 4.3.1.19). Catalysed by threonine dehydratase: ilvA (LF82_1101), tdcB (LF82_2231).
  7,8-Dihydroneopterin 3'-triphosphate <=> 6-Pyruvoyltetrahydropterin. 7,8-Dihydroneopterin 3'-triphosphate <=> 6-Pyruvoyltetrahydropterin + Triphosphate (R04286, EC 4.2.3.12). Catalysed by 6-pyruvoyltetrahydropterin/6-carboxytetrahydropterin synthase: sscR.
  N-Acetyl-D-mannosamine <=> N-Acetyl-D-mannosamine 6-phosphate. ATP + N-Acetyl-D-mannosamine <=> ADP + N-Acetyl-D-mannosamine 6-phosphate (R02705, EC 2.7.1.60). Catalysed by N-acylmannosamine kinase: nanK (LF82_1449).
